One subsystem of KEGG-2 (Salb-GEM), a genome-scale metabolic model of Streptomyces albus J1074: 14 reactions and 14 genes.

reaction | equation | compartment | EC | gene rule | PMID
3-Oxopropanoate:NAD+ oxidoreductase (decarboxylating, CoA-acetylating) | NAD+ + CoA + 3-Oxopropanoate <=> NADH + CO2 + Acetyl-CoA + H+ | system | 1.2.1.18, 1.2.1.27 | WP_003948136.1 or WP_015506714.1 | -
3-Oxopropanoate:NADP+ oxidoreductase (decarboxylating, CoA-acetylating) | NADP+ + CoA + 3-Oxopropanoate <=> NADPH + CO2 + Acetyl-CoA + H+ | system | 1.2.1.18 | WP_003948136.1 or WP_015506714.1 | -
D-glyceraldehyde-3-phosphate aldose-ketose-isomerase | D-Glyceraldehyde 3-phosphate <=> Glycerone phosphate | system | 5.3.1.1 | WP_008406066.1 | -
1D-myo-inositol 1-phosphate phosphohydrolase | H2O + Inositol 1-phosphate => Orthophosphate + myo-Inositol | system | 3.1.3.25 | WP_015506974.1 | -
myo-Inositol:NAD+ 2-oxidoreductase | NAD+ + myo-Inositol <=> NADH + H+ + 2,4,6/3,5-Pentahydroxycyclohexanone | system | 1.1.1.18 | WP_003951790.1 or WP_003951962.1 | -
2,4,6/3,5-Pentahydroxycyclohexanone hydro-lyase | 2,4,6/3,5-Pentahydroxycyclohexanone <=> H2O + 3D-3,5/4-Trihydroxycyclohexane-1,2-dione | system | 4.2.1.44 | WP_003948140.1 | -
3D-(3,5/4)-trihydroxycyclohexane-1,2-dione acylhydrolase (decyclizing) | H2O + 3D-3,5/4-Trihydroxycyclohexane-1,2-dione <=> 5-Deoxy-D-glucuronate | system | 3.7.1.22 | WP_003948137.1 | -
5-deoxy-D-glucuronate aldose-ketose-isomerase | 5-Deoxy-D-glucuronate <=> 2-Deoxy-5-keto-D-gluconic acid | system | 5.3.1.30 | WP_015507864.1 | -
ATP:5-dehydro-2-deoxy-D-gluconate 6-phosphotransferase | ATP + 2-Deoxy-5-keto-D-gluconic acid <=> ADP + 2-Deoxy-5-keto-D-gluconic acid 6-phosphate | system | 2.7.1.92 | WP_015507863.1 | -
scyllo-inositol:NADP+ oxidoreductase | NADP+ + scyllo-Inositol <=> NADPH + H+ + 2,4,6/3,5-Pentahydroxycyclohexanone | system | 1.1.1.371, 1.1.1.- | WP_003947772.1 or WP_015507164.1 | -
1D-myo-inositol 4-phosphate phosphohydrolase | H2O + myo-Inositol 4-phosphate <=> Orthophosphate + myo-Inositol | system | 3.1.3.25 | WP_015506974.1 | -
1D-myo-inositol 3-phosphate phosphohydrolase | H2O + 1D-myo-Inositol 3-phosphate <=> Orthophosphate + myo-Inositol | system | 3.1.3.25 | WP_015506974.1 | -
1D-myo-inositol-3-phosphate lyase (isomerizing) | D-Glucose 6-phosphate <=> 1D-myo-Inositol 3-phosphate | system | 5.5.1.4 | WP_003951965.1 or WP_003949393.1 | -
1D-chiro-inositol:NAD+ oxidoreductase | NAD+ + 1D-chiro-Inositol <=> NADH + H+ + 1-Keto-D-chiro-inositol | system | 1.1.1.369 | WP_003951790.1 or WP_003951962.1 | -

Subsystem: Inositol phosphate metabolism